Methionine and cysteine metabolism in Pediococcus acidilactici D3
Subsystem of AGORA2 Pediococcus acidilactici D3, a genome-scale metabolic model of Pediococcus acidilactici D3, version 2.01. It holds 5 reactions and 4 genes.
Reactions are grouped by the subsystem they have in other AGORA2 strains.

- S-Adenosyl-L-homocysteine + Water <=> Adenine + S-Ribosyl-L-homocysteine in the cytoplasm. S-adenosylhomocysteine nucleosidase reversible (EC 3.2.2.9), encoded by PAD3_RS06085 and PAD3_RS06085.
- S-Ribosyl-L-homocysteine => 4,5-dihydroxy-2,3-pentanedione + L-homocysteine in the cytoplasm. S-ribosylhomocysteine cleavage enzyme (EC 4.4.1.21), encoded by PAD3_RS05055.
- L-Methionine Sulfoxide + Reduced thioredoxin <=> Water + L-methionine + Oxidized thioredoxin in the cytoplasm. L-methionine-S-oxide reductase, reversible (EC 1.8.4.13, 1.8.4.14), encoded by PAD3_RS02200.
- ATP + Water + L-methionine => S-Adenosyl-L-methionine + hydrogenphosphate + Diphosphate in the cytoplasm. Methionine Adenosyltransferase (EC 2.5.1.6), encoded by PAD3_RS07390.
- L-serine => Ammonium + Pyruvate in the cytoplasm. L-Serine Ammonia-Lyase Ec:4.3.1.17, no gene assigned.

Genes: PAD3_RS06085, PAD3_RS07390, PAD3_RS02200, PAD3_RS05055